TCA cycle V (2-oxoglutarate synthase) in an organism or community that the file does not name
Subsystem of filtered-Reactions.tbl (DriesClose/Validation-PaRMMoSaHN), a genome-scale metabolic model of an organism or community that the file does not name. It holds 22 reactions and 8 genes.

reaction | equation | compartment | EC | gene rule | PMID
(S)-malate hydro-lyase (fumarate-forming) | L-Malate <-> H2O + Fumarate | cytosol | 4.2.1.2 | EGBHEG_02865 or EGBHEG_15415 or EGBHEG_15620 | -
fumarate reductase | Fumarate + Menaquinol 8 -> Succinate + Menaquinone 8 | cytosol | 1.3.5.1 | EGBHEG_17090 or EGBHEG_17095 | -
fumarate reductase complex (i.e. FRD, involved in anaerobic respiration, repressed in aerobic respiration) | Succinate + Ubiquinone-8 -> Fumarate + Ubiquinol-8 | cytosol | 1.3.5.1 | EGBHEG_17090 or EGBHEG_17095 | -
fumarate reductase | Fumarate + 2-Demethylmenaquinol 8 -> Succinate + 2-Demethylmenaquinone 8 | cytosol | 1.3.5.1 | EGBHEG_17090 or EGBHEG_17095 | -
Succinic dehydrogenase | Succinate + Ubiquinone-6 -> Fumarate + Ubiquinol-6 | cytosol | 1.3.5.1 | EGBHEG_17090 or EGBHEG_17095 | -
succinate dehydrogenase (menaquinol 7:0 proton) | Fumarate [cytosol] + mql7 [extracellular space] <-> Succinate [cytosol] + Menaquinone 7 [extracellular space] | several | 1.3.5.1 | EGBHEG_17090 or EGBHEG_17095 | -
succinate dehydrogenase (methylmenaquinol 7: 0proton) | Fumarate [cytosol] + methymenaquinol 7 [extracellular space] -> Succinate [cytosol] + methylmenaquinone 7 [extracellular space] | several | 1.3.5.1 | EGBHEG_17090 or EGBHEG_17095 | -
citrate hydroxymutase | Citrate <-> Isocitrate | cytosol | 4.2.1.3, 4.2.1.4 | EGBHEG_22805 or EGBHEG_23950 | -
Isocitrate:NADP+ oxidoreductase (decarboxylating) | NADP + Isocitrate -> CO2 + 2-Oxoglutarate + NADPH | cytosol | 1.1.1.42 | EGBHEG_10395 | -
2-oxoglutarate synthase | H+ + CO2 + Succinyl-CoA + 2 Reducedferredoxin <-> 2-Oxoglutarate + CoA + 2 Oxidizedferredoxin | cytosol | 1.2.7.3, 1.2.7.9 | - | -
Isocitrate:NADP+ oxidoreductase (decarboxylating) | NADP + Isocitrate <-> H+ + NADPH + Oxalosuccinate | cytosol | 1.1.1.42 | EGBHEG_10395 | -
oxalosuccinate carboxy-lyase (2-oxoglutarate-forming) | H+ + Oxalosuccinate -> CO2 + 2-Oxoglutarate | cytosol | 1.1.1.42 | EGBHEG_10395 | -
Isocitrate:NADP+ oxidoreductase | NADP + D-threo-Isocitric acid <-> H+ + NADPH + Oxalosuccinate | cytosol | 1.1.1.42 | EGBHEG_10395 | -
Isocitrate:NADP+ oxidoreductase | NADP + D-erythro-Isocitric acid <-> H+ + NADPH + Oxalosuccinate | cytosol | 1.1.1.42 | EGBHEG_10395 | -
isocitrate hydro-lyase (cis-aconitate-forming) | Isocitrate <-> H2O + cis-Aconitate | cytosol | 4.2.1.3, 4.2.1.4 | EGBHEG_22805 or EGBHEG_23950 | -
citrate hydro-lyase (cis-aconitate-forming) | Citrate <-> H2O + cis-Aconitate | cytosol | 4.2.1.3, 4.2.1.4 | EGBHEG_22805 or EGBHEG_23950 | -
isocitrate hydro-lyase (cis-aconitate-forming) | D-threo-Isocitric acid <-> H2O + cis-Aconitate | cytosol | 4.2.1.3, 4.2.1.4 | EGBHEG_22805 or EGBHEG_23950 | -
isocitrate hydro-lyase (cis-aconitate-forming) | D-erythro-Isocitric acid <-> H2O + cis-Aconitate | cytosol | 4.2.1.3, 4.2.1.4 | EGBHEG_22805 or EGBHEG_23950 | -
citrate hydroxymutase | Citrate <-> D-threo-Isocitric acid | cytosol | 4.2.1.3, 4.2.1.4 | EGBHEG_22805 or EGBHEG_23950 | -
Isocitrate:NADP+ oxidoreductase (decarboxylating) | NADP + D-threo-Isocitric acid -> CO2 + 2-Oxoglutarate + NADPH | cytosol | 1.1.1.42 | EGBHEG_10395 | -
citrate hydroxymutase | Citrate <-> D-erythro-Isocitric acid | cytosol | 4.2.1.3, 4.2.1.4 | EGBHEG_22805 or EGBHEG_23950 | -
Isocitrate:NADP+ oxidoreductase (decarboxylating) | NADP + D-erythro-Isocitric acid -> CO2 + 2-Oxoglutarate + NADPH | cytosol | 1.1.1.42 | EGBHEG_10395 | -